iSMUL-20150609-smul33 (euba/BacArena): chorismate biosynthesis from 3-dehydroquinate
Organism: an organism or community that the file does not name
4 reactions and 2 genes.

1. 3-dehydroquinate dehydratase EC-4.2.1.10
   3-dehydroquinate → 3-dehydroshikimate + H2O  (cytosol)
   Genes: SMUL_0375

2. shikimate dehydrogenase EC-1.1.1.25
   NADP+ + shikimate ⇌ H+ + 3-dehydroshikimate + NADPH  (cytosol)
   Genes: SMUL_0749

3. quinateshikimate dehydrogenase EC-1.1.1.282
   NADH + H+ + 3-dehydroshikimate → NAD+ + shikimate  (cytosol)
   Genes: SMUL_0749

4. quinateshikimate dehydrogenase EC-1.1.1.282
   H+ + NADPH + 3-dehydroshikimate → NADP+ + shikimate  (cytosol)
   Genes: SMUL_0749